SRR9222021.asm1 (Gibbons-Lab/2021_microbiome_course_data): Starch and sucrose metabolism
Organism: an organism or community that the file does not name
6 reactions and 6 genes.
The model file names no subsystems; reactions are grouped by the subsystem or pathway that their identifiers have in BiGG, VMH, KEGG or MetaCyc, so a group may be only a fragment of its pathway.

1. Beta-glucosidase (BGLA), EC 3.2.1.21, 3.2.1.74
   Cellobiose + H2O <-> 2 D-Glucose  (cytosol)
   Genes: k141_4_76

2. Maltose 6  phosphate glucosidase (MAL6PG), EC 3.2.1.122
   H2O + Maltose 6'-phosphate <-> D-Glucose 6-phosphate + D-Glucose  (cytosol)

3. Beta-glucoside kinase (BGLK)
   ATP + Cellobiose + H2O -> ADP + D-Glucose 6-phosphate + D-Glucose + H+  (cytosol)
   Genes: k141_116_76

4. Alpha glucosidase (MALT), EC 3.2.1.20
   H2O + Maltose -> 2 D-Glucose  (cytosol)
   Genes: k141_116_58 or k141_128_7

5. MNXR86162 (PEPA)
   Maltose + Phosphate -> H2O + Maltose 6'-phosphate  (cytosol)
   Genes: k141_118_2

6. PGMT_2
   Beta D Glucose 1 phosphate -> D-Glucose 6-phosphate  (cytosol)
   Genes: k141_128_48

Genes: k141_4_76, k141_116_76, k141_116_58, k141_128_7, k141_118_2, k141_128_48